Cardiolipin Biosynthesis CL(i-12:0/14:0/18:0/18:0) (SMP0230982)

Organism: Homo sapiens
Category: Metabolite Pathway / Metabolic

Summary
Cardiolipin (CL) is an important component of the inner mitochondrial membrane where it constitutes about 20% of the total lipid composition. It is essential for the optimal function of numerous enzymes that are involved in mitochondrial energy metabolism (Wikipedia). Cardiolipin biosynthesis occurs mainly in the mitochondria, but there also exists an alternative synthesis route for CDP-diacylglycerol that takes place in the endoplasmic reticulum. This second route may supplement this pathway. All membrane-localized enzymes are coloured dark green in the image. First, dihydroxyacetone phosphate (or glycerone phosphate) from glycolysis is used by the cytosolic enzyme glycerol-3-phosphate dehydrogenase [NAD(+)] to synthesize sn-glycerol 3-phosphate. Second, the mitochondrial outer membrane enzyme glycerol-3-phosphate acyltransferase esterifies an acyl-group to the sn-1 position of sn-glycerol 3-phosphate to form 1-acyl-sn-glycerol 3-phosphate (lysophosphatidic acid or LPA). Third, the enzyme 1-acyl-sn-glycerol-3-phosphate acyltransferase converts LPA into phosphatidic acid (PA or 1,2-diacyl-sn-glycerol 3-phosphate) by esterifying an acyl-group to the sn-2 position of the glycerol backbone. PA is then transferred to the inner mitochondrial membrane to continue cardiolipin synthesis. Fourth, magnesium-dependent phosphatidate cytidylyltransferase catalyzes the conversion of PA into CDP-diacylglycerol. Fifth, CDP-diacylglycerol--glycerol-3-phosphate 3-phosphatidyltransferase synthesizes phosphatidylglycerophosphate (PGP). Sixth, phosphatidylglycerophosphatase and protein-tyrosine phosphatase dephosphorylates PGP to form phosphatidylglycerol (PG). Last, cardiolipin synthase catalyzes the synthesis of cardiolipin by transferring a phosphatidyl group from a second CDP-diacylglycerol to PG. It requires a divalent metal cation cofactor.

Reactions among these elements
1. Dihydroxyacetone phosphate + NADH => Glycerol 3-phosphate + NAD; catalyst: Glycerol-3-phosphate dehydrogenase [NAD(+)], cytoplasmic (GPD1)
2. Isododecanoyl-CoA + Glycerol 3-phosphate => Coenzyme A + LysoPA(i-12:0/0:0); catalyst: Glycerol-3-phosphate acyltransferase (GPAM)

Proteins
Glycerol-3-phosphate dehydrogenase [NAD(+)], cytoplasmic (GPD1, P21695); 1-Acyl-sn-glycerol-3-phosphate acyltransferase epsilon (AGPAT5, Q9NUQ2); Phosphatidate cytidylyltransferase 2 (CDS2, O95674); CDP-diacylglycerol--glycerol-3-phosphate 3-phosphatidyltransferase, mitochondrial (PGS1, Q32NB8); Phosphatidylglycerophosphatase and protein-tyrosine phosphatase 1 (PTPMT1, Q8WUK0); Cardiolipin synthase (CRLS1, Q9UJA2); Glycerol-3-phosphate acyltransferase

Genes in the diagram
GPAM

Metabolites
CDP-DG(18:0/18:0); Coenzyme A; Cytidine monophosphate; Cytidine triphosphate; Dihydroxyacetone phosphate; Glycerol 3-phosphate; Hydrogen Ion; Isododecanoyl-CoA; LysoPA(i-12:0/0:0); NAD; NADH; PG(16:0/16:0); Phosphate; Pyrophosphate; Tetradecanoyl-CoA ; Water

References
PMID 16678169, PMID 21173190, PMID 22409430, PMID 16460752, PMID 24549054, PMID 7772607, PMID 14702039, PMID 17974005